beta-Lactam resistance - Corynebacterium diphtheriae 31A
KEGG pathway cdz01501
Organism: Corynebacterium diphtheriae 31A (Prokaryotes > Bacteria > Actinomycetota > Corynebacterium)
The steps and any description are KEGG's general ones. This genome's genes are matched to them by orthology.
Class: Human Diseases > Drug resistance: antimicrobial

The beta-lactam antibiotics are the most widely used group of antibiotics, which exert their effect by interfering with the structural crosslinking of peptidoglycans in bacterial cell walls. Over the past decades, a rapid increase in the number of beta-lactam-resistant clinical isolates is observed. Bacterial resistance to beta-lactam antibiotics can be achieved by any of the following strategies: producing inactivating enzymes called beta-lactamases, altering the beta-lactam targets of penicillin-binding proteins (PBPs), reducing transport of beta-lactams into the periplasmic space via changes in porins, and using the mechanisms for exclusion of beta-lactams by way of efflux pumps. Resistance may result from intrinsic properties of organisms, through gene mutations, and through plasmid- and transposon-specified genes.

Interactions and regulation (reference wiring, genes placed by orthology)
- Key: -> activation, -| inhibition, => induced expression, =| repressed expression, --- binding, -+- dissociation, ..> indirect effect, -/- lost interaction, ... state change.
- beta-Lactam antibiotics -| pbp2C
- beta-Lactam antibiotics -> dppC group (dppC, dppD, CD31A_0959 [oppA], CD31A_0960 [oppB]) (indirect effect)
- dppC group -> CD31A_2191 [nagZ] (indirect effect)

Genes
- CD31A_2191: putative secreted glycosyl hydrolase [K01207; EC 3.2.1.52]
- CD31A_0959: putative peptide transport system secreted protein [K15580]
- CD31A_0960: putative peptide transport system membrane protein [K15581]
- dppC (CD31A_0961): putative peptide transport system membrane protein [K15582]
- dppD (CD31A_0962): putative peptide ABC transport system ATP-binding protein [K10823, K15583]
- pbp2C (CD31A_1619): putative penicillin-binding protein 2 [K03587; EC 3.4.16.4]
